One subsystem of ecoli (jotech/gapseq), a genome-scale metabolic model of an organism or community that the file does not name: 16 reactions and 13 genes.

- Homocysteine + 5-Methyltetrahydrofolate => L-Methionine + Tetrahydrofolate in the cytosol. 5-Methyltetrahydrofolate:L-homocysteine S-methyltransferase (EC 2.1.1.13), encoded by NP_418443.1.
- NAD + Tetrahydrofolate <=> H+ + NADH + Dihydrofolate in the cytosol. 5,6,7,8-Tetrahydrofolate:NAD+ oxidoreductase (EC 1.5.1.3), encoded by NP_414590.1 or NP_415205.1 or NP_415619.1 or NP_415801.1 or NP_416123.1 or NP_416138.1.
- NADP + Tetrahydrofolate <=> H+ + NADPH + Dihydrofolate in the cytosol. 5,6,7,8-Tetrahydrofolate:NADP+ oxidoreductase (EC 1.5.1.3), encoded by NP_414590.1 or NP_415205.1 or NP_415619.1 or NP_415801.1 or NP_416123.1 or NP_416138.1.
- NAD + Dihydrofolate <=> H+ + NADH + Folate in the cytosol. Dihydrofolate:NAD+ oxidoreductase (EC 1.5.1.3), encoded by NP_414590.1 or NP_415205.1 or NP_415619.1 or NP_415801.1 or NP_416123.1 or NP_416138.1.
- H+ + NADPH + Folate => NADP + Dihydrofolate in the cytosol. Dihydrofolate:NADP+ oxidoreductase (EC 1.5.1.3), encoded by NP_414590.1 or NP_415205.1 or NP_415619.1 or NP_415801.1 or NP_416123.1 or NP_416138.1.
- 2 H+ + 2 NADPH + Folate => 2 NADP + Tetrahydrofolate in the cytosol. 5,6,7,8-tetrahydrofolate:NADP+ oxidoreductase (EC 1.5.1.3), encoded by NP_414590.1 or NP_415205.1 or NP_415619.1 or NP_415801.1 or NP_416123.1 or NP_416138.1.
- H2O + Glycine + 5-10-Methylenetetrahydrofolate <=> L-Serine + Tetrahydrofolate in the cytosol. 5,10-Methylenetetrahydrofolate:glycine hydroxymethyltransferase (EC 2.1.2.1), encoded by NP_417046.1.
- L-Serine + H4MPT => H2O + Glycine + 5,10-Methylenetetrahydromethanopterin in the cytosol. 5,10-methylenetetrahydromethanopterin:glycine hydroxymethyltransferase (EC 2.1.2.1), encoded by NP_417046.1. Closed in the default model.
- NAD + Glycine + Tetrahydrofolate => CO2 + NH3 + NADH + 5-10-Methylenetetrahydrofolate in the cytosol. glycine synthase (EC 1.4.1.27), encoded by NP_417379.1.
- NADP + 5-10-Methylenetetrahydrofolate <=> NADPH + 5-10-Methenyltetrahydrofolate in the cytosol. 5,10-methylenetetrahydrofolate:NADP+ oxidoreductase (EC 1.5.1.5), encoded by NP_415062.1.
- H2O + 5-10-Methenyltetrahydrofolate <=> H+ + 10-Formyltetrahydrofolate in the cytosol. 5,10-Methenyltetrahydrofolate 5-hydrolase(decyclizing) (EC 3.5.4.9), encoded by NP_415062.1.
- 5-10-Methylenetetrahydrofolate + dUMP => Dihydrofolate + dTMP in the cytosol. 5,10-Methylenetetrahydrofolate:dUMP C-methyltransferase (EC 2.1.1.45), encoded by NP_417304.1.
- 5-10-Methylenetetrahydrofolate + dUMP + FMNH2 <=> H+ + FMN + Tetrahydrofolate + dTMP in the cytosol. TMDSf (EC 2.1.1.45), encoded by NP_417304.1.
- 2 H+ + 2 NADH + Folate => 2 NAD + Tetrahydrofolate in the cytosol. 5,6,7,8-Tetrahydrofolate:NAD+ oxidoreductase (EC 1.5.1.3), encoded by NP_414590.1 or NP_415205.1 or NP_415619.1 or NP_415801.1 or NP_416123.1 or NP_416138.1.
- ATP + 5-Formyltetrahydrofolate => Phosphate + ADP + 5-10-Methenyltetrahydrofolate in the cytosol. 5-Formyltetrahydrofolate cyclo-ligase (ADP-forming) (EC 6.3.3.2), encoded by NP_417387.3.
- 5-Methyltetrahydropteroyltri-L-glutamate + Selenohomocysteine <=> Tetrahydropteroyltri-L-glutamate + Selenomethionine in the cytosol. 5-methyltetrahydropteroyltri-L-glutamate:L-selenohomocysteine Se-methyltransferase (EC 2.1.1.13), encoded by NP_418273.1 or NP_418443.1.

Genes: NP_414590.1, NP_415205.1, NP_415619.1, NP_415801.1, NP_416123.1, NP_416138.1, NP_417046.1, NP_418443.1, NP_415062.1, NP_417379.1, NP_417304.1, NP_417387.3, NP_418273.1

Subsystem: N10-formyl-tetrahydrofolate biosynthesis